# Cardiolipin Biosynthesis CL(i-12:0/16:0/24:0/a-25:0) (SMP0686102)

Organism: Rattus norvegicus
Category: Metabolite Pathway / Metabolic
Propagated by homology from SMP0235256

## Summary
Cardiolipin (CL) is an important component of the inner mitochondrial membrane where it constitutes about 20% of the total lipid composition. It is essential for the optimal function of numerous enzymes that are involved in mitochondrial energy metabolism (Wikipedia). Cardiolipin biosynthesis occurs mainly in the mitochondria, but there also exists an alternative synthesis route for CDP-diacylglycerol that takes place in the endoplasmic reticulum. This second route may supplement this pathway. All membrane-localized enzymes are coloured dark green in the image. First, dihydroxyacetone phosphate (or glycerone phosphate) from glycolysis is used by the cytosolic enzyme glycerol-3-phosphate dehydrogenase [NAD(+)] to synthesize sn-glycerol 3-phosphate. Second, the mitochondrial outer membrane enzyme glycerol-3-phosphate acyltransferase esterifies an acyl-group to the sn-1 position of sn-glycerol 3-phosphate to form 1-acyl-sn-glycerol 3-phosphate (lysophosphatidic acid or LPA). Third, the enzyme 1-acyl-sn-glycerol-3-phosphate acyltransferase converts LPA into phosphatidic acid (PA or 1,2-diacyl-sn-glycerol 3-phosphate) by esterifying an acyl-group to the sn-2 position of the glycerol backbone. PA is then transferred to the inner mitochondrial membrane to continue cardiolipin synthesis. Fourth, magnesium-dependent phosphatidate cytidylyltransferase catalyzes the conversion of PA into CDP-diacylglycerol. Fifth, CDP-diacylglycerol--glycerol-3-phosphate 3-phosphatidyltransferase synthesizes phosphatidylglycerophosphate (PGP). Sixth, phosphatidylglycerophosphatase and protein-tyrosine phosphatase dephosphorylates PGP to form phosphatidylglycerol (PG). Last, cardiolipin synthase catalyzes the synthesis of cardiolipin by transferring a phosphatidyl group from a second CDP-diacylglycerol to PG. It requires a divalent metal cation cofactor.

## References
PMID 15057822, PMID 22673903, PMID 15489334, PMID 15632090